Path2Models BMID000000140688: Arginine and proline metabolism
Organism: Thermococcus barophilus (strain DSM 11836 / MP)
37 reactions and 46 genes.
The model assigns no subsystems; reactions are grouped by the KEGG pathway of their KEGG reaction, so a group may be only a fragment of its pathway. Arrows are two-way because the pipeline did not curate directions.

1. L-Glutamate:ammonia ligase (ADP-forming), EC 6.3.1.2
   H(+) + L-glutamine zwitterion + ADP + phosphate <=> NH4(+) + ATP + L-glutamate  (intracellular)
   Genes: glnA [TERMP_01679] or MetaCyc_GH3I_1714_MONOMER
   KEGG R00253

2. L-glutamate:NAD+ oxidoreductase (deaminating), EC 1.4.1.2, 1.4.1.3, 1.4.1.4
   H2O + NAD(+) + L-glutamate <=> H(+) + NADH(2-) + NH4(+) + 2-oxoglutarate  (intracellular)
   Genes: gdhA [TERMP_02166] or gltA [TERMP_00065] or TERMP_RS02140 [TERMP_00428] or TERMP_RS02685 [TERMP_00541] or TERMP_RS06370 [TERMP_01282] or gltA [TERMP_01523]
   KEGG R00243

3. L-Glutamate:NADP+ oxidoreductase (deaminating), EC 1.4.1.13, 1.4.1.2, 1.4.1.3, 1.4.1.4
   H2O + NADP(+) + L-glutamate <=> H(+) + NH4(+) + 2-oxoglutarate + NADPH  (intracellular)
   Genes: gdhA [TERMP_02166] or gltA [TERMP_00065] or TERMP_RS02140 [TERMP_00428] or TERMP_RS02685 [TERMP_00541] or TERMP_RS06370 [TERMP_01282] or gltA [TERMP_01523] or MetaCyc_GH3I_65_MONOMER or MetaCyc_GH3I_555_MONOMER or MetaCyc_GH3I_1556_MONOMER or MetaCyc_GH3I_2212_MONOMER
   KEGG R00248

4. L-erythro-4-hydroxyglutamate:2-oxoglutarate aminotransferase, EC 2.6.1.1, 2.6.1.23
   2-oxoglutarate + 4-hydroxy-L-glutamate(1-) <=> L-glutamate + D-4-hydroxy-2-oxoglutarate  (intracellular)
   Genes: TERMP_RS02140 [TERMP_00428] or TERMP_RS06370 [TERMP_01282]
   KEGG R05052

5. D-4-Hydroxy-2-oxoglutarate glyoxylate-lyase, EC 4.1.1.3, 4.1.2.14, 4.1.3.16
   pyruvate + glyoxylate <=> D-4-hydroxy-2-oxoglutarate  (intracellular)
   Genes: TERMP_RS00405 [TERMP_00083]
   KEGG R00471

6. D-Aspartate:2-oxoglutarate aminotransferase, EC 2.6.1.21
   4-hydroxy-L-glutamate(1-) + oxaloacetate <=> D-4-hydroxy-2-oxoglutarate + D-aspartate(1-)  (intracellular)
   Genes: TERMP_RS02140 [TERMP_00428] or TERMP_RS06370 [TERMP_01282]
   KEGG R05053

7. L-Glutamine amidohydrolase, EC 1.4.1.13, 1.4.7.1, 3.5.1.2, 3.5.1.38, 4.3.3.6, 6.3.5.4, 6.3.5.5
   H2O + L-glutamine zwitterion <=> NH4(+) + L-glutamate  (intracellular)
   Genes: glnA [TERMP_01679] or MetaCyc_GH3I_65_MONOMER or MetaCyc_GH3I_555_MONOMER or MetaCyc_GH3I_1092_MONOMER or MetaCyc_GH3I_1556_MONOMER
   KEGG R00256

8. N2-Acetyl-L-ornithine:L-glutamate N-acetyltransferase, EC 2.3.1.35
   L-ornithinium(1+) + N-acetyl-L-glutamate(2-) <=> N(2)-acetyl-L-ornithine zwitterion + L-glutamate  (intracellular)
   Genes: TERMP_RS03165 [TERMP_00635]
   KEGG R02282

9. N2-Acetyl-L-ornithine amidohydrolase, EC 3.5.1.14, 3.5.1.16
   H2O + N(2)-acetyl-L-ornithine zwitterion <=> L-ornithinium(1+) + acetate  (intracellular)
   Genes: TERMP_RS03165 [TERMP_00635] or MetaCyc_GH3I_651_MONOMER or MetaCyc_GH3I_1606_MONOMER or MetaCyc_GH3I_1697_MONOMER
   KEGG R00669

10. Carbamoyl-phosphate:L-ornithine carbamoyltransferase, EC 2.1.3.3
   H(+) + L-citrulline zwitterion + phosphate <=> L-ornithinium(1+) + carbamoyl phosphate(2-)  (intracellular)
   Genes: argF [TERMP_00048] or MetaCyc_GH3I_48_MONOMER
   KEGG R01398

11. L-Arginine amidinohydrolase, EC 3.5.3.1
   H2O + L-argininium(1+) <=> L-ornithinium(1+) + urea  (intracellular)
   Genes: MetaCyc_GH3I_780_MONOMER
   KEGG R00551

12. Agmatine amidinohydrolase, EC 3.5.3.11
   H2O + agmatinium(2+) <=> urea + putrescine  (intracellular)
   Genes: speB [TERMP_00038] or MetaCyc_GH3I_38_MONOMER
   KEGG R01157

13. S-adenosylmethioninamine:putrescine 3-aminopropyltransferase, EC 2.5.1.16
   H(+) + spermidine(3+) + 5'-S-methyl-5'-thioadenosine <=> putrescine + S-adenosylmethioninaminium  (intracellular)
   Genes: speE [TERMP_01342] or MetaCyc_GH3I_1375_MONOMER
   KEGG R01920

14. S-adenosyl-L-methionine carboxy-lyase [(5-deoxy-5-adenosyl)(3-aminopropyl)methylsulfonium-forming], EC 4.1.1.50
   H(+) + S-adenosyl-L-methionine <=> CO(2) + S-adenosylmethioninaminium  (intracellular)
   Genes: speD [TERMP_01344] or speD [TERMP_01706] or MetaCyc_GH3I_1377_MONOMER or MetaCyc_GH3I_1741_MONOMER
   KEGG R00178

15. S-adenosylmethioninamine:spermidine 3-aminopropyltransferase, EC 2.5.1.16, 2.5.1.22
   H(+) + 5'-S-methyl-5'-thioadenosine + spermine(4+) <=> spermidine(3+) + S-adenosylmethioninaminium  (intracellular)
   Genes: speE [TERMP_01342]
   KEGG R02869

16. ATP:carbamate phosphotransferase, EC 2.7.2.2
   2 H(+) + carbamoyl phosphate(2-) + ADP <=> CO(2) + NH4(+) + ATP  (intracellular)
   Genes: arcC [TERMP_01794] or MetaCyc_GH3I_1830_MONOMER
   KEGG R00150

17. L-arginine carboxy-lyase (agmatine-forming), EC 4.1.1.19
   H(+) + L-argininium(1+) <=> CO(2) + agmatinium(2+)  (intracellular)
   Genes: TERMP_RS06680 [TERMP_01345] or MetaCyc_GH3I_1378_MONOMER
   KEGG R00566

18. Carbon-dioxide:ammonia ligase (ADP-forming,carbamate-phosphorylating), EC 6.3.4.16
   3 H(+) + carbamoyl phosphate(2-) + 2 ADP + phosphate <=> CO(2) + NH4(+) + H2O + 2 ATP  (intracellular)
   Genes: arcC [TERMP_01794]
   KEGG R00149

19. urea-1-carboxylate amidohydrolase, EC 3.5.1.54
   3 H(+) + urea-1-carboxylate + H2O <=> 2 CO(2) + 2 NH4(+)  (intracellular)
   Genes: MetaCyc_GH3I_1066_MONOMER or MetaCyc_GH3I_1067_MONOMER
   KEGG R00005

20. 4-Guanidinobutanamide amidohydrolase, EC 3.5.1.4
   H2O + 4-guanidiniumylbutanamide(1+) <=> 4-guanidinobutanoic acid zwitterion + NH4(+)  (intracellular)
   Genes: TERMP_RS00145 [TERMP_00030]
   KEGG R03180

21. N-Acetylputrescine acetylhydrolase, EC 3.5.1.62
   putrescine + acetate <=> N-acetylputrescinium + H2O  (intracellular)
   Genes: MetaCyc_GH3I_1344_MONOMER
   KEGG R01156

22. N-acetyl-L-citrulline amidohydrolase, EC 3.5.1.16, 3.5.1.-
   H2O + N-acetyl-L-citrullinate <=> L-citrulline zwitterion + acetate  (intracellular)
   Genes: TERMP_RS03165 [TERMP_00635] or MetaCyc_GH3I_651_MONOMER or MetaCyc_GH3I_1606_MONOMER or MetaCyc_GH3I_1697_MONOMER
   KEGG R09107

23. L-Citrulline:L-aspartate ligase (AMP-forming), EC 6.3.4.5
   H(+) + diphosphate(3-) + AMP + (N(omega)-L-arginino)succinate(1-) <=> L-citrulline zwitterion + ATP + L-aspartate(1-)  (intracellular)
   KEGG R01954

24. N2-Acetyl-L-ornithine:2-oxoglutarate aminotransferase, EC 2.6.1.11
   2-oxoglutarate + N(2)-acetyl-L-ornithine zwitterion <=> 2-acetamido-5-oxopentanoate + L-glutamate  (intracellular)
   Genes: MetaCyc_GH3I_1571_MONOMER
   KEGG R02283

25. N-acetyl-L-glutamate-5-semialdehyde:NADP+ 5-oxidoreductase (phosphrylating), EC 1.2.1.38
   H(+) + N-acetyl-L-gamma-glutamyl phosphate(3-) + NADPH <=> 2-acetamido-5-oxopentanoate + NADP(+) + phosphate  (intracellular)
   Genes: MetaCyc_GH3I_427_MONOMER
   KEGG R03443

26. L-Proline:NADP+ 5-oxidoreductase, EC 1.5.1.2
   2 H(+) + (S)-1-pyrroline-5-carboxylate + NADPH <=> L-proline + NADP(+)  (intracellular)
   Genes: proC [TERMP_00412] or MetaCyc_GH3I_426_MONOMER
   KEGG R01251

27. trans-4-Hydroxy-L-proline:NADP+ 5-oxidoreductase, EC 1.5.1.12, 1.5.1.2
   H(+) + H(+) + NADPH + 1-pyrroline-3-hydroxy-5-carboxylate <=> NADP(+) + trans-4-hydroxy-L-proline zwitterion  (intracellular)
   Genes: proC [TERMP_00412]
   KEGG R03293

28. trans-4-Hydroxy-L-proline:NAD+ 5-oxidoreductase, EC 1.5.1.12, 1.5.1.2
   H(+) + H(+) + NADH(2-) + 1-pyrroline-3-hydroxy-5-carboxylate <=> NAD(+) + trans-4-hydroxy-L-proline zwitterion  (intracellular)
   Genes: proC [TERMP_00412]
   KEGG R03291

29. trans-4-Hydroxy-L-proline:(acceptor) oxidoreductase, EC 1.5.-.-, 1.5.1.12, 1.5.99.8
   H(+) + FADH2 + 1-pyrroline-3-hydroxy-5-carboxylate <=> trans-4-hydroxy-L-proline zwitterion + FAD  (intracellular)
   Genes: proC [TERMP_00412]
   KEGG R03295

30. L-Proline:NAD+ 5-oxidoreductase, EC 1.5.1.2, 1.5.99.8
   H(+) + H(+) + NADH(2-) + (S)-1-pyrroline-5-carboxylate <=> L-proline + NAD(+)  (intracellular)
   Genes: proC [TERMP_00412]
   KEGG R01248

31. (S)-1-pyrroline-5-carboxylate:NAD+ oxidoreductase, EC 1.5.1.-, 1.5.1.12
   2 H2O + (S)-1-pyrroline-5-carboxylate + NAD(+) <=> H(+) + NADH(2-) + L-glutamate  (intracellular)
   KEGG R00707

32. acetyl-CoA:L-glutamate N-acetyltransferase, EC 2.1.4.1, 2.3.1.1
   H(+) + CoA + N-acetyl-L-glutamate(2-) <=> acetyl-CoA(4-) + L-glutamate  (intracellular)
   KEGG R00259

33. L-proline:(acceptor) oxidoreductase, EC 1.5.99.8
   H(+) + AH2 + (S)-1-pyrroline-5-carboxylate <=> L-proline + an oxidized electron acceptor  (intracellular)
   Genes: proC [TERMP_00412] or MetaCyc_GH3I_998_MONOMER
   KEGG R01253

34. Creatinine amidohydrolase, EC 3.5.2.10
   creatinine + H2O <=> creatine zwitterion  (intracellular)
   Genes: iolN [TERMP_00016] or TERMP_RS06640 [TERMP_01337] or MetaCyc_GH3I_16_MONOMER or MetaCyc_GH3I_1370_MONOMER
   KEGG R01884

35. R03314
   H(+) + H2O + (S)-1-pyrroline-5-carboxylate <=> L-glutamic 5-semialdehyde zwitterion  (intracellular)
   KEGG R03314

36. ATP:N-acetyl-L-glutamate 5-phosphotransferase, EC 2.7.2.8
   ATP + N-acetyl-L-glutamate(2-) <=> N-acetyl-L-gamma-glutamyl phosphate(3-) + ADP  (intracellular)
   Genes: MetaCyc_GH3I_146_MONOMER
   KEGG R02649

37. 2-(Nomega-L-arginino)succinate arginine-lyase (fumarate-forming), EC 4.3.2.1
   L-argininium(1+) + fumarate(2-) <=> (N(omega)-L-arginino)succinate(1-)  (intracellular)
   Genes: MetaCyc_GH3I_1027_MONOMER
   KEGG R01086

Genes: arcC, MetaCyc_GH3I_1830_MONOMER, gdhA, gltA, TERMP_RS02140, TERMP_RS02685, TERMP_RS06370, MetaCyc_GH3I_65_MONOMER, MetaCyc_GH3I_555_MONOMER, MetaCyc_GH3I_1556_MONOMER, MetaCyc_GH3I_2212_MONOMER, glnA, MetaCyc_GH3I_1714_MONOMER, speE, MetaCyc_GH3I_1375_MONOMER, speD, MetaCyc_GH3I_1377_MONOMER, MetaCyc_GH3I_1741_MONOMER, argF, MetaCyc_GH3I_48_MONOMER, TERMP_RS03165, MetaCyc_GH3I_651_MONOMER, MetaCyc_GH3I_1606_MONOMER, MetaCyc_GH3I_1697_MONOMER, proC, MetaCyc_GH3I_426_MONOMER, TERMP_RS00405, TERMP_RS00145, TERMP_RS06680, MetaCyc_GH3I_1378_MONOMER, speB, MetaCyc_GH3I_38_MONOMER, iolN, TERMP_RS06640, MetaCyc_GH3I_16_MONOMER, MetaCyc_GH3I_1370_MONOMER, MetaCyc_GH3I_1092_MONOMER, MetaCyc_GH3I_998_MONOMER, MetaCyc_GH3I_146_MONOMER, MetaCyc_GH3I_427_MONOMER, MetaCyc_GH3I_1571_MONOMER, MetaCyc_GH3I_1027_MONOMER, MetaCyc_GH3I_1344_MONOMER, MetaCyc_GH3I_1066_MONOMER, MetaCyc_GH3I_1067_MONOMER, MetaCyc_GH3I_780_MONOMER